One subsystem of Path2Models BMID000000142109, a genome-scale metabolic model of Bordetella pertussis (strain ATCC 9797 / DSM 5571 / NCTC 10739 / 18323): 6 reactions and 7 genes.
The model assigns no subsystems; reactions are grouped by the KEGG pathway of their KEGG reaction, so a group may be only a fragment of its pathway. Arrows are two-way because the pipeline did not curate directions.

1. 5,10-Methylenetetrahydrofolate:glycine hydroxymethyltransferase, EC 2.1.2.1
   (6R)-5,10-methylenetetrahydrofolate + H2O + glycine <=> L-serine + (6S)-5,6,7,8-tetrahydrofolate  (intracellular)
   Genes: BN118_2863 or BN118_3406

2. (5-Glutamyl)-peptide:amino-acid 5-glutamyltransferase, EC 2.3.2.2
   H2O + gamma-Glutamyl-beta-cyanoalanine <=> H(+) + 3-cyano-L-alaninate + L-glutamate  (intracellular)
   Genes: BN118_0586 or BN118_2342 or BN118_3172

3. gamma-Glutamyl-beta-aminopropiononitrile amidohydrolase, EC 2.3.2.2
   H2O + gamma-glutamyl-beta-aminopropiononitrile <=> β-aminopropionitrile + L-glutamate  (intracellular)
   Genes: BN118_0586 or BN118_2342 or BN118_3172

4. Formamide amidohydrolase, EC 3.5.1.49
   formamide + H2O <=> NH4(+) + formate  (intracellular)
   Genes: BN118_1932

5. L-aspartate:ammonia ligase (AMP-forming), EC 6.3.1.1, 6.3.5.4
   H(+) + diphosphate(3-) + AMP + L-asparagine zwitterion <=> NH4(+) + ATP + L-aspartate(1-)  (intracellular)
   Genes: BN118_2811

6. L-Asparagine amidohydrolase, EC 3.5.1.1, 3.5.1.38, 3.5.5.4
   NH4(+) + L-aspartate(1-) <=> L-asparagine zwitterion + H2O  (intracellular)
   Genes: BN118_2811

Genes: BN118_2863, BN118_3406, BN118_0586, BN118_2342, BN118_3172, BN118_1932, BN118_2811

Subsystem: Cyanoamino acid metabolism